pyrimidine conversions in an organism or community that the file does not name
Subsystem of AAA028A23Balanced (celawson87/reverseEcology), a genome-scale metabolic model of an organism or community that the file does not name. It holds 4 reactions and 3 genes.

1. UTP:ammonia ligase(ADP-forming) (rxn00410), EC 6.3.4.2
   ATP + NH3 + UTP ⇌ 2 H+ + Phosphate + ADP + CTP  (cytoplasm)
   Genes: kb|g.236164.CDS.84

2. ATP:dTMP phosphotransferase (rxn01513), EC 2.7.4.12, 2.7.4.9
   ATP + dTMP ⇌ ADP + dTDP  (cytoplasm)
   Genes: kb|g.236164.CDS.634

3. UTP:ammonia ligase(ADP-forming) (rxn00412), EC 6.3.4.2
   H2O + ATP + L-Glutamine + UTP → 2 H+ + Phosphate + ADP + L-Glutamate + CTP  (cytoplasm)
   Genes: kb|g.236164.CDS.84

4. deoxyuridine:orthophosphate 2-deoxy-D-ribosyltransferase (rxn01799), EC 2.4.2.1, 2.4.2.4, 2.4.2.23, 2.4.2.2
   H+ + Phosphate + Deoxyuridine ⇌ deoxyribose-1-phosphate + Uracil  (cytoplasm)
   Genes: kb|g.236164.CDS.164

Genes: kb|g.236164.CDS.84, kb|g.236164.CDS.634, kb|g.236164.CDS.164